Pentose and glucuronate interconversions - Pseudomonas sp. Stari2
KEGG pathway psdt00040
Organism: Pseudomonas sp. Stari2 (Prokaryotes > Bacteria > other Gammaproteobacteria > Pseudomonas)
Genes are placed on KEGG's reference pathway by orthology. The organism may not use every step.
Class: Metabolism > Carbohydrate metabolism

[Reactions]
  UDP-glucose <=> UDP-glucuronate. UDP-glucose + H2O + 2 NAD+ <=> UDP-glucuronate + 2 NADH + 2 H+ (R00286, EC 1.1.1.22). Catalysed by UDPglucose 6-dehydrogenase: NH234_11905, NH234_14765.
  D-Xylulose <=> D-Xylulose 5-phosphate. ATP + D-Xylulose <=> ADP + D-Xylulose 5-phosphate (R01639, EC 2.7.1.17). Catalysed by xylulokinase: xylB (NH234_15745).
  D-Glucose 1-phosphate => UDP-glucose. UTP + D-Glucose 1-phosphate <=> Diphosphate + UDP-glucose (R00289, EC 2.7.7.9). Catalysed by UTP--glucose-1-phosphate uridylyltransferase: galU (NH234_14395), galU (NH234_20300).
  2,5-Dioxopentanoate => 2-Oxoglutarate. 2,5-Dioxopentanoate + NADP+ + H2O <=> 2-Oxoglutarate + NADPH + H+ (R00264, EC 1.2.1.26). Catalysed by 2,5-dioxopentanoate dehydrogenase: NH234_13265, NH234_17445, NH234_17705.
  2,5-Dioxopentanoate => 2-Oxoglutarate. 2,5-Dioxopentanoate + NAD+ + H2O <=> 2-Oxoglutarate + NADH + H+ (R11768, EC 1.2.1.-). Catalysed by alpha-ketoglutaric semialdehyde dehydrogenase: NH234_05180.
  D-Ribulose 5-phosphate <=> D-Xylulose 5-phosphate (R01529, EC 5.1.3.1). Catalysed by ribulose-phosphate 3-epimerase: rpe (NH234_27025).
  D-Ribulose 1-phosphate <=> Glycerone phosphate + Glycolaldehyde (R12696, EC 4.1.2.17). Catalysed by L-fuculose-phosphate aldolase: NH234_07575.

[Compounds on the reference map, across all species]
Pyruvate; 2-Oxoglutarate; UDP-glucose; D-Glucose 1-phosphate; Glycerone phosphate; Glycerol; UDP-glucuronate; D-Xylose; D-Glucuronate; D-Ribulose 5-phosphate; 2-Dehydro-3-deoxy-D-gluconate; D-Arabinose; D-Xylulose 5-phosphate; L-Arabinose; Glycolaldehyde; D-Ribulose; D-Xylulose; L-Xylulose; D-Galacturonate; Xylitol; 2,5-Dioxopentanoate; Pectate; Ribitol; D-Lyxose; D-Xylonate; L-Ribulose; D-Mannonate; L-Arabitol; D-Tagaturonate; 3-Dehydro-L-gulonate; Pectin; CDP-ribitol; L-Gulonate; D-Altronate; D-Fructuronate; D-Ribitol 5-phosphate; L-Ribulose 5-phosphate; L-Lyxose; D-Arabitol; D-Xylonolactone; Digalacturonate; L-Glyceraldehyde; D-Xylono-1,4-lactone; beta-D-Glucuronoside; L-Xylulose 5-phosphate; 2-Dehydro-3-deoxy-D-xylonate; 5-Dehydro-4-deoxy-D-glucuronate; (4S)-4,6-Dihydroxy-2,5-dioxohexanoate; (4R,5S)-4,5,6-Trihydroxy-2,3-dioxohexanoate; D-Glucuronate 1-phosphate; L-Xylonate; L-Lyxonate; 4-(4-Deoxy-alpha-D-gluc-4-enuronosyl)-D-galacturonate; L-Xylulose 1-phosphate; 3-Dehydro-L-gulonate 6-phosphate; L-Galactonate; 2-Dehydro-3-deoxy-L-galactonate; D-Ribulose 1-phosphate; 4-Deoxy-L-threo-hex-4-enopyranuronate

[Related pathways]
  Glycolysis / Gluconeogenesis; Citrate cycle (TCA cycle); Pentose phosphate pathway; Galactose metabolism; Ascorbate and aldarate metabolism; Amino sugar and nucleotide sugar metabolism; Glycerolipid metabolism; Inositol phosphate metabolism; Riboflavin metabolism
